One subsystem of AGORA2 Escherichia coli KTE78, a genome-scale metabolic model of Escherichia coli KTE78, version 2.01: 17 reactions and 21 genes.

1. ATP:2-deoxy-5-hydroxymethylcytidine-5-diphosphate phosphotransferase
   2-Deoxy-5-hydroxymethylcytidine-5-diphosphate + ATP <=> 2-Deoxy-5-hydroxymethylcytidine-5-triphosphate + ADP  (cytosol)
   Genes: WP_000963838.1

2. ATP:5-hydroxymethyldeoxycytidylate phosphotransferase
   2-Deoxy-5-hydroxymethylcytidine-5-diphosphate + ADP <=> 2-Deoxy-5-hydroxymethylcytidine 5-phosphate + ATP  (cytosol)
   Genes: WP_001589801.1

3. Cytosine Deaminase, EC 3.5.4.1
   cytosine + H2O + H+ => Ammonium + uracil  (cytosol)
   Genes: A1US_RS18255 or WP_001589781.1

4. Pyrimidine-Nucleoside Phosphorylase (Uracil), EC 2.4.2.2, 2.4.2.3
   phosphate + Uridine <=> alpha-D-Ribose 1-phosphate + uracil  (cytosol)
   Genes: WP_000045180.1 or A1US_RS00925

5. dCTP aminohydrolase (dUMP-forming)
   dCTP + 2 H2O => dUMP + Ammonium + Diphosphate  (cytosol)
   Genes: A1US_RS09520 or WP_000553567.1

6. 5-Nucleotidase (dUMP), EC 3.1.3.5, 3.1.3.89
   dUMP + H2O => Deoxyuridine + phosphate  (cytosol)
   Genes: (A1US_RS17580 or A1US_RS00350) or A1US_RS06795

7. Dihydropyrimidinase (5, 6-Dihydrouracil), EC 3.5.2.2
   5,6-dihydrouracil + H2O => N-carbamoyl-beta-alaninate + H+  (cytosol)
   Genes: WP_001590637.1 or A1US_RS21400

8. Dihydropyrimidinase (Dihydrothymine), EC 3.5.2.2
   5,6-dihydrothymine + H2O => 3-Ureidoisobutyrate + H+  (cytosol)
   Genes: WP_001590637.1 or A1US_RS21400

9. DUTP Diphosphatase, EC 3.6.1.-, 3.6.1.23, 3.6.1.9
   dUTP + H2O => dUMP + H+ + Diphosphate  (cytosol)
   Genes: (WP_000976070.1 or A1US_RS02040) or (WP_000892317.1 or A1US_RS04870 or WP_001305111.1)

10. 5-Methylcytosine aminohydrolase, EC 3.5.4.1
   5-Methylcytosine + H2O + H+ => Ammonium + Thymine  (cytosol)
   Genes: A1US_RS18255 or WP_001589781.1

11. Thymidine Phosphorylase, EC 2.4.2.2, 2.4.2.4
   phosphate + Thymidine <=> 2-Deoxy-D-ribose 1-phosphate + Thymine  (cytosol)
   Genes: WP_000477811.1 or A1US_RS20140

12. 5-Nucleotidase (UMP), EC 3.1.3.5
   H2O + UMP => phosphate + Uridine  (cytosol)
   Genes: A1US_RS17580 or A1US_RS00350

13. 5-Nucleotidase (dCMP), EC 3.1.3.5, 3.1.3.89
   dCMP + H2O => Deoxycytidine + phosphate  (cytosol)
   Genes: A1US_RS17580 or A1US_RS00350

14. Deoxycytidine Deaminase, EC 3.5.4.5
   Deoxycytidine + H2O + H+ => Deoxyuridine + Ammonium  (cytosol)
   Genes: (WP_000553567.1 or A1US_RS09520) or A1US_RS17330

15. 5-Nucleotidase (CMP), EC 3.1.3.5, 3.1.3.91
   CMP + H2O => Cytidine + phosphate  (cytosol)
   Genes: A1US_RS17580 or A1US_RS00350

16. Cytidine Deaminase, EC 3.5.4.5
   Cytidine + H2O + H+ => Ammonium + Uridine  (cytosol)
   Genes: (A1US_RS09520 or WP_000553567.1) or A1US_RS17330

17. 5-Nucleotidase (dTMP), EC 3.1.3.35, 3.1.3.5, 3.1.3.89
   dTMP + H2O => phosphate + Thymidine  (cytosol)
   Genes: A1US_RS00350 or A1US_RS17580

Subsystem: Pyrimidine catabolism